Glycerophospholipid metabolism in Escherichia coli O157 H7 str EC4115 (part 1 of 2)
Subsystem of AGORA2 Escherichia coli O157 H7 str EC4115, a genome-scale metabolic model of Escherichia coli O157 H7 str EC4115, version 2.01. It holds 190 reactions and 31 genes.

- 14-methyl-hexa-decanoyl-ACP + Coenzyme A <-> acyl carrier protein + fa12coa,Anteiso-C17:0 CoA Anteisoheptadecanoyl-CoA in the cytosol. 14-methyl-hexa-decanoyl-ACP[acyl-carrier-protein] transferase (EC 2.3.1.180), encoded by ECH74115_RS07720 or ECH74115_RS06815 or ECH74115_RS30485.
- 2-methylbutanoyl-CoA(4-) + acyl carrier protein <-> 2-methylbutanoyl-ACP,2-methylbutyryl-ACP + Coenzyme A in the cytosol. 2-methylbutanoyl-CoA[acyl-carrier-protein] transferase (EC 2.3.1.180), encoded by ECH74115_RS06815 or ECH74115_RS30485 or ECH74115_RS07720.
- 12-methyl-tetra-decanoyl-ACP + Coenzyme A <-> acyl carrier protein + fa4coa,Anteiso-C15:0 CoA Anteisopentadecanoyl-CoA in the cytosol. 12-methyl-tetra-decanoyl-ACP[acyl-carrier-protein] transferase (EC 2.3.1.180), encoded by ECH74115_RS30485 or ECH74115_RS06815 or ECH74115_RS07720.
- acyl carrier protein + isobutyryl-CoA(4-) <-> 2-methylpropionyl-ACP,isobutyryl-ACP + Coenzyme A in the cytosol. 2-methylpropionyl-CoA[acyl-carrier-protein] transferase (EC 2.3.1.180), encoded by ECH74115_RS07720 or ECH74115_RS30485 or ECH74115_RS06815.
- 14-methyl-pentadecanoyl-ACP + Coenzyme A <-> acyl carrier protein + fa6coa,Iso-C16:0 CoA Isohexadecanoyl-CoA in the cytosol. 14-methyl-pentadecanoyl-ACP[acyl-carrier-protein] transferase (EC 2.3.1.180), encoded by ECH74115_RS06815 or ECH74115_RS30485 or ECH74115_RS07720.
- 15-methyl-hexa-decanoyl-ACP + Coenzyme A <-> acyl carrier protein + fa11coa, Iso-C17:0 CoA Isoheptadecanoyl-CoA in the cytosol. 15-methyl-hexa-decanoyl-ACP[acyl-carrier-protein] transferase (EC 2.3.1.180), encoded by ECH74115_RS07720 or ECH74115_RS06815 or ECH74115_RS30485.
- 13-methyl-tetra-decanoyl-ACP + Coenzyme A <-> acyl carrier protein + fa3coa,Iso-C15:0 CoA Isopentadecanoyl-CoA in the cytosol. 13-methyl-tetra-decanoyl-ACP[acyl-carrier-protein] transferase (EC 2.3.1.180), encoded by ECH74115_RS07720 or ECH74115_RS06815 or ECH74115_RS30485.
- 12-methyl-tridecanoyl-ACP + Coenzyme A <-> acyl carrier protein + fa1coa,Iso-C14:0 CoA Isotetradecanoyl-CoA in the cytosol. 12-methyl-tridecanoyl-ACP[acyl-carrier-protein] transferase (EC 2.3.1.180), encoded by ECH74115_RS07720 or ECH74115_RS06815 or ECH74115_RS30485.
- acyl carrier protein + Isovaleryl-CoA <-> 3-methylbutanoyl-ACP,isovaleryl-ACP + Coenzyme A in the cytosol. 3-methylbutanoyl-CoA[acyl-carrier-protein] transferase (EC 2.3.1.180), encoded by ECH74115_RS07720 or ECH74115_RS06815 or ECH74115_RS30485.
- Coenzyme A + Palmitoyl-ACP (n-C16:0ACP) <-> acyl carrier protein + Palmitoyl-CoA (n-C16:0CoA) in the cytosol. hexadecanoyl-ACP[acyl-carrier-protein] transferase (EC 2.3.1.180), encoded by ECH74115_RS07720 or ECH74115_RS06815 or ECH74115_RS30485.
- Coenzyme A + Octadecanoyl-ACP (n-C18:0ACP) <-> acyl carrier protein + Stearoyl-CoA (n-C18:0CoA) in the cytosol. stearyl-ACP[acyl-carrier-protein] transferase (EC 2.3.1.180), encoded by ECH74115_RS07720 or ECH74115_RS30485 or ECH74115_RS06815.
- Coenzyme A + Myristoyl-ACP (n-C14:0ACP) <-> acyl carrier protein + Tetradecanoyl-CoA (n-C14:0CoA) in the cytosol. tetradecanoyl-ACP[acyl-carrier-protein] transferase (EC 2.3.1.180), encoded by ECH74115_RS30485 or ECH74115_RS06815 or ECH74115_RS07720.
- 1-tetradecanoyl-sn-glycerol 3-phosphate + Tetradecanoyl-CoA (n-C14:0CoA) -> Coenzyme A + 1,2-ditetradecanoyl-sn-glycerol 3-phosphate in the cytosol. myristoyl-1-acylglycerol-3-phosphate O-acyltransferase (EC 2.3.1.51), encoded by ECH74115_RS21590.
- CTP + proton + 1,2-ditetradecanoyl-sn-glycerol 3-phosphate -> CDP-1,2-ditetradecanoylglycerol + Diphosphate in the cytosol. CDP-diacylglycerol synthetase (n-C14:0) (EC 2.7.7.41), encoded by ECH74115_RS01450 or ECH74115_RS10330.
- CDP-1,2-ditetradecanoylglycerol + Water -> CMP + 2 proton + 1,2-ditetradecanoyl-sn-glycerol 3-phosphate in the cytosol. CDP-Diacylglycerol pyrophostatase (n-C14:0) (EC 3.6.1.26), encoded by ECH74115_RS26695.
- CDP-1,2-ditetradecanoylglycerol + Glycerol 3-phosphate -> CMP + proton + Phosphatidylglycerophosphate (ditetradecanoyl, n-C14:0) in the cytosol. Phosphatidylglycerol synthase (n-C14:0) (EC 2.7.8.5), encoded by ECH74115_RS10325 or ECH74115_RS13635.
- Water + Phosphatidylglycerophosphate (ditetradecanoyl, n-C14:0) -> Phosphatidylglycerol (ditetradecanoyl, n-C14:0) + hydrogenphosphate in the cytosol. phosphatidylglycerol phosphate phosphatase (n-C14:0) (EC 3.1.3.27), encoded by ECH74115_RS02985 or ECH74115_RS09850.
- 2 Phosphatidylglycerol (ditetradecanoyl, n-C14:0) <-> cardiolipin (tetratetradecanoyl, n-C14:0) + Glycerol in the cytosol. myristoyl-cardiolipin synthase (EC 2.7.8.-), encoded by ECH74115_RS09015 or ECH74115_RS05090.
- 2 Phosphatidylglycerol (dihexadecanoyl, n-C16:0) <-> cardiolipin (tetrahexadecanoyl, n-C16:0) + Glycerol in the cytosol. palmitoyl-cardiolipin synthase (EC 2.7.8.-), encoded by ECH74115_RS05090 or ECH74115_RS09015.
- 2 Phosphatidylglycerol (dioctadecanoyl, n-C18:0) <-> cardiolipin (tetraoctadecanoyl, n-C18:0) + Glycerol in the cytosol. stearoyl-cardiolipin synthase (EC 2.7.8.-), encoded by ECH74115_RS09015 or ECH74115_RS05090.
- 2 Phosphatidylglycerol (12-methyl-tetradecanoyl, anteiso-C15) <-> cardiolipin (12-methyl-tetradecanoyl, anteiso-C15) + Glycerol in the cytosol. anteisopentadecanoyl-cardiolipin synthase (EC 2.7.8.-), encoded by ECH74115_RS05090 or ECH74115_RS09015.
- 2 Phosphatidylglycerol (14-methyl-hexadecanoyl, anteiso-C17) <-> cardiolipin (14-methyl-hexadecanoyl, anteiso-C17) + Glycerol in the cytosol. anteisoheptadecanoyl-cardiolipin synthase (EC 2.7.8.-), encoded by ECH74115_RS05090 or ECH74115_RS09015.
- 2 Phosphatidylglycerol (12-methyltridecanoyl, iso-C14) <-> cardiolipin (12-methyl-tridecanoyl, iso-C14) + Glycerol in the cytosol. isotetradecanoyl-cardiolipin synthase (EC 2.7.8.-), encoded by ECH74115_RS05090 or ECH74115_RS09015.
- 2 Phosphatidylglycerol (13-methyltetradecanoyl, iso-C15) <-> cardiolipin (13-methyl-tetradecanoyl, iso-C15) + Glycerol in the cytosol. isopentadecanoyl-cardiolipin synthase (EC 2.7.8.-), encoded by ECH74115_RS09015 or ECH74115_RS05090.
- 2 Phosphatidylglycerol (14-methylpentadecanoyl, iso-C16) <-> cardiolipin (14-methyl-pentadecanoyl, iso-C16) + Glycerol in the cytosol. isohexadecanoyl-cardiolipin synthase (EC 2.7.8.-), encoded by ECH74115_RS05090 or ECH74115_RS09015.
- 2 Phosphatidylglycerol (15-methyl-hexadecanoyl, iso-C17) <-> cardiolipin (15-methyl-hexadecanoyl, iso-C17) + Glycerol in the cytosol. isoheptadecanoyl-cardiolipin synthase (EC 2.7.8.-), encoded by ECH74115_RS09015 or ECH74115_RS05090.
- Glycerol + Nicotinamide adenine dinucleotide -> glycerone + proton + Nicotinamide adenine dinucleotide - reduced in the cytosol. Glycerol dehydrogenase (EC 1.1.1.6), encoded by ECH74115_RS26880 or ECH74115_RS03835.
- ATP + Glycerol -> ADP + Glycerol 3-phosphate + proton in the cytosol. Glycerol Kinase (EC 2.7.1.30), encoded by ECH74115_RS26735.
- Dodecanoyl-ACP (n-C12:0ACP) + Glycerol 3-phosphate -> 1-acyl-sn-glycerol 3-phosphate(2-) + acyl carrier protein in the cytosol. glycerol-3-phosphate acyltransferase (C12:0) (EC 2.3.1.15), encoded by ECH74115_RS27425 or (ECH74115_RS07710 and ECH74115_RS21800).
- 1-acyl-sn-glycerol 3-phosphate(2-) + Dodecanoyl-ACP (n-C12:0ACP) -> acyl carrier protein + 1,2-didodecanoyl-sn-glycerol 3-phosphate in the cytosol. 1-tetradecanoyl-sn-glycerol 3-phosphate O-acyltransferase (n-C12:0) (EC 2.3.1.51), encoded by ECH74115_RS21590.
- CTP + proton + 1,2-didodecanoyl-sn-glycerol 3-phosphate -> CDP-1,2-didodecanoylglycerol + Diphosphate in the cytosol. CDP-diacylglycerol synthetase (n-C12:0) (EC 2.7.7.41), encoded by ECH74115_RS01450 or ECH74115_RS10330.
- CDP-1,2-didodecanoylglycerol + Water -> CMP + 2 proton + 1,2-didodecanoyl-sn-glycerol 3-phosphate in the cytosol. CDP-Diacylglycerol pyrophostatase (n-C12:0) (EC 3.6.1.26), encoded by ECH74115_RS26695.
- CDP-1,2-didodecanoylglycerol + Glycerol 3-phosphate -> CMP + proton + Phosphatidylglycerophosphate (didodecanoyl, n-C12:0) in the cytosol. Phosphatidylglycerol synthase (n-C12:0) (EC 2.7.8.5), encoded by ECH74115_RS10325 or ECH74115_RS13635.
- Water + Phosphatidylglycerophosphate (didodecanoyl, n-C12:0) -> Phosphatidylglycerol (didodecanoyl, n-C12:0) + hydrogenphosphate in the cytosol. phosphatidylglycerol phosphate phosphatase (n-C14:0) (EC 3.1.3.27), encoded by ECH74115_RS02985 or ECH74115_RS09850.
- CDP-1,2-didodecanoylglycerol + L-serine -> CMP + proton + phosphatidylserine (didodecanoyl, n-C12:0) in the cytosol. Phosphatidylserine syntase (n-C12:0) (EC 2.7.8.8), encoded by ECH74115_RS19195.
- proton + phosphatidylserine (didodecanoyl, n-C12:0) -> Carbon dioxide + phosphatidylethanolamine (didodecanoyl, n-C12:0) in the cytosol. Phosphatidylserine decarboxylase (n-C12:0) (EC 4.1.1.65), encoded by ECH74115_RS28150.
- 1-acyl-sn-glycerol 3-phosphate(2-) + Water -> laurate + Glycerol 3-phosphate + proton in the cytosol. Lysophospholipase L1 (2-acylglycerophosphotidate, n-C12:0) (EC 3.1.1.5), encoded by ECH74115_RS26180.
- Glycerol 3-phosphate + Myristoyl-ACP (n-C14:0ACP) -> 1-tetradecanoyl-sn-glycerol 3-phosphate + acyl carrier protein in the cytosol. glycerol-3-phosphate acyltransferase (C14:0) (EC 2.3.1.15), encoded by ECH74115_RS27425 or (ECH74115_RS21800 and ECH74115_RS07710).
- 1-tetradecanoyl-sn-glycerol 3-phosphate + Myristoyl-ACP (n-C14:0ACP) -> acyl carrier protein + 1,2-ditetradecanoyl-sn-glycerol 3-phosphate in the cytosol. 1-tetradecanoyl-sn-glycerol 3-phosphate O-acyltransferase (n-C14:0) (EC 2.3.1.51), encoded by ECH74115_RS21590.
- 1-tetradecanoyl-sn-glycerol 3-phosphate + Water -> Glycerol 3-phosphate + proton + tetradecanoate (n-C14:0) in the cytosol. Lysophospholipase L1 (2-acylglycerophosphotidate, n-C14:0) (EC 3.1.1.5), encoded by ECH74115_RS26180.
- Glycerol 3-phosphate + cis-tetradec-7-enoyl-[acyl-carrier protein] (n-C14:1) -> 1-tetradec-7-enoyl-sn-glycerol 3-phosphate + acyl carrier protein in the cytosol. glycerol-3-phosphate acyltransferase (C14:1) (EC 2.3.1.15), encoded by ECH74115_RS27425 or (ECH74115_RS21800 and ECH74115_RS07710).
- 1-tetradec-7-enoyl-sn-glycerol 3-phosphate + cis-tetradec-7-enoyl-[acyl-carrier protein] (n-C14:1) -> acyl carrier protein + 1,2-ditetradec-7-enoyl-sn-glycerol 3-phosphate in the cytosol. 1-tetradec-7-enoyl-sn-glycerol 3-phosphate O-acyltransferase (n-C14:1) (EC 2.3.1.51), encoded by ECH74115_RS21590.
- CTP + proton + 1,2-ditetradec-7-enoyl-sn-glycerol 3-phosphate -> CDP-1,2-ditetradec-7-enoylglycerol + Diphosphate in the cytosol. CDP-diacylglycerol synthetase (n-C14:1) (EC 2.7.7.41), encoded by ECH74115_RS01450 or ECH74115_RS10330.
- CDP-1,2-ditetradec-7-enoylglycerol + Water -> CMP + 2 proton + 1,2-ditetradec-7-enoyl-sn-glycerol 3-phosphate in the cytosol. CDP-Diacylglycerol pyrophostatase (n-C14:1) (EC 3.6.1.26), encoded by ECH74115_RS26695.
- CDP-1,2-ditetradec-7-enoylglycerol + Glycerol 3-phosphate -> CMP + proton + Phosphatidylglycerophosphate (ditetradec-7-enoyl, n-C14:1) in the cytosol. Phosphatidylglycerol synthase (n-C14:1) (EC 2.7.8.5), encoded by ECH74115_RS13635 or ECH74115_RS10325.
- Water + Phosphatidylglycerophosphate (ditetradec-7-enoyl, n-C14:1) -> Phosphatidylglycerol (ditetradec-7-enoyl, n-C14:1) + hydrogenphosphate in the cytosol. phosphatidylglycerol phosphate phosphatase (n-C14:1) (EC 3.1.3.27), encoded by ECH74115_RS02985 or ECH74115_RS09850.
- CDP-1,2-ditetradec-7-enoylglycerol + L-serine -> CMP + proton + phosphatidylserine (ditetradec-7-enoyl, n-C14:1) in the cytosol. Phosphatidylserine syntase (n-C14:1) (EC 2.7.8.8), encoded by ECH74115_RS19195.
- proton + phosphatidylserine (ditetradec-7-enoyl, n-C14:1) -> Carbon dioxide + phosphatidylethanolamine (ditetradec-7-enoyl, n-C14:1) in the cytosol. Phosphatidylserine decarboxylase (n-C14:1) (EC 4.1.1.65), encoded by ECH74115_RS28150.
- 1-tetradec-7-enoyl-sn-glycerol 3-phosphate + Water -> Glycerol 3-phosphate + proton + tetradecenoate (n-C14:1) in the cytosol. Lysophospholipase L1 (2-acylglycerophosphotidate, n-C14:1) (EC 3.1.1.5), encoded by ECH74115_RS26180.
- Glycerol 3-phosphate + Palmitoyl-ACP (n-C16:0ACP) -> 1-hexadecanoyl-sn-glycerol 3-phosphate + acyl carrier protein in the cytosol. glycerol-3-phosphate acyltransferase (C16:0) (EC 2.3.1.15), encoded by ECH74115_RS27425 or (ECH74115_RS21800 and ECH74115_RS07710).
- 1-hexadecanoyl-sn-glycerol 3-phosphate + Palmitoyl-CoA (n-C16:0CoA) -> Coenzyme A + 1,2-dihexadecanoyl-sn-glycerol 3-phosphate in the cytosol. palmitoyl-1-acylglycerol-3-phosphate O-acyltransferase (EC 2.3.1.51), encoded by ECH74115_RS21590.
- CTP + proton + 1,2-dihexadecanoyl-sn-glycerol 3-phosphate -> CDP-1,2-dihexadecanoylglycerol + Diphosphate in the cytosol. CDP-diacylglycerol synthetase (n-C16:0) (EC 2.7.7.41), encoded by ECH74115_RS10330 or ECH74115_RS01450.
- CDP-1,2-dihexadecanoylglycerol + Water -> CMP + 2 proton + 1,2-dihexadecanoyl-sn-glycerol 3-phosphate in the cytosol. CDP-Diacylglycerol pyrophostatase (n-C16:0) (EC 3.6.1.26), encoded by ECH74115_RS26695.
- CDP-1,2-dihexadecanoylglycerol + Glycerol 3-phosphate -> CMP + proton + Phosphatidylglycerophosphate (dihexadecanoyl, n-C16:0) in the cytosol. Phosphatidylglycerol synthase (n-C16:0) (EC 2.7.8.5), encoded by ECH74115_RS13635 or ECH74115_RS10325.
- Water + Phosphatidylglycerophosphate (dihexadecanoyl, n-C16:0) -> Phosphatidylglycerol (dihexadecanoyl, n-C16:0) + hydrogenphosphate in the cytosol. phosphatidylglycerol phosphate phosphatase (n-C16:0) (EC 3.1.3.27), encoded by ECH74115_RS02985 or ECH74115_RS09850.
- CDP-1,2-dihexadecanoylglycerol + L-serine -> CMP + proton + phosphatidylserine (dihexadecanoyl, n-C16:0) in the cytosol. Phosphatidylserine syntase (n-C16:0) (EC 2.7.8.8), encoded by ECH74115_RS19195.
- proton + phosphatidylserine (dihexadecanoyl, n-C16:0) -> Carbon dioxide + phosphatidylethanolamine (dihexadecanoyl, n-C16:0) in the cytosol. Phosphatidylserine decarboxylase (n-C16:0) (EC 4.1.1.65), encoded by ECH74115_RS28150.
- 1-hexadecanoyl-sn-glycerol 3-phosphate + Palmitoyl-ACP (n-C16:0ACP) -> acyl carrier protein + 1,2-dihexadecanoyl-sn-glycerol 3-phosphate in the cytosol. 1-hexadecanoyl-sn-glycerol 3-phosphate O-acyltransferase (n-C16:0) (EC 2.3.1.51), encoded by ECH74115_RS21590.
- 1-hexadecanoyl-sn-glycerol 3-phosphate + Water -> Glycerol 3-phosphate + proton + Hexadecanoate (n-C16:0) in the cytosol. Lysophospholipase L1 (2-acylglycerophosphotidate, n-C16:0) (EC 3.1.1.5), encoded by ECH74115_RS26180.
- Glycerol 3-phosphate + cis-hexadec-9-enoyl-[acyl-carrier protein] (n-C16:1) -> 1-hexadec-9-enoyl-sn-glycerol 3-phosphate + acyl carrier protein in the cytosol. glycerol-3-phosphate acyltransferase (C16:1) (EC 2.3.1.15), encoded by ECH74115_RS27425 or (ECH74115_RS21800 and ECH74115_RS07710).
- 1-hexadec-9-enoyl-sn-glycerol 3-phosphate + cis-hexadec-9-enoyl-[acyl-carrier protein] (n-C16:1) -> acyl carrier protein + 1,2-dihexadec-9-enoyl-sn-glycerol 3-phosphate in the cytosol. 1-hexadec-7-enoyl-sn-glycerol 3-phosphate O-acyltransferase (n-C16:1) (EC 2.3.1.51), encoded by ECH74115_RS21590.
- CTP + proton + 1,2-dihexadec-9-enoyl-sn-glycerol 3-phosphate -> CDP-1,2-dihexadec-9-enoylglycerol + Diphosphate in the cytosol. CDP-diacylglycerol synthetase (n-C16:1) (EC 2.7.7.41), encoded by ECH74115_RS01450 or ECH74115_RS10330.
- CDP-1,2-dihexadec-9-enoylglycerol + Water -> CMP + 2 proton + 1,2-dihexadec-9-enoyl-sn-glycerol 3-phosphate in the cytosol. CDP-Diacylglycerol pyrophostatase (n-C16:1) (EC 3.6.1.26), encoded by ECH74115_RS26695.
- CDP-1,2-dihexadec-9-enoylglycerol + Glycerol 3-phosphate -> CMP + proton + Phosphatidylglycerophosphate (dihexadec-9-enoyl, n-C16:1) in the cytosol. Phosphatidylglycerol synthase (n-C16:1) (EC 2.7.8.5), encoded by ECH74115_RS13635 or ECH74115_RS10325.
- Water + Phosphatidylglycerophosphate (dihexadec-9-enoyl, n-C16:1) -> Phosphatidylglycerol (dihexadec-9-enoyl, n-C16:1) + hydrogenphosphate in the cytosol. phosphatidylglycerol phosphate phosphatase (n-C16:1) (EC 3.1.3.27), encoded by ECH74115_RS02985 or ECH74115_RS09850.
- CDP-1,2-dihexadec-9-enoylglycerol + L-serine -> CMP + proton + phosphatidylserine (dihexadec-9-enoyl, n-C16:1) in the cytosol. Phosphatidylserine syntase (n-C16:1) (EC 2.7.8.8), encoded by ECH74115_RS19195.
- proton + phosphatidylserine (dihexadec-9-enoyl, n-C16:1) -> Carbon dioxide + phosphatidylethanolamine (dihexadec-9enoyl, n-C16:1) in the cytosol. Phosphatidylserine decarboxylase (n-C16:1) (EC 4.1.1.65), encoded by ECH74115_RS28150.
- 1-hexadec-9-enoyl-sn-glycerol 3-phosphate + Water -> Glycerol 3-phosphate + proton + Hexadecenoate (n-C16:1) in the cytosol. Lysophospholipase L1 (2-acylglycerophosphotidate, n-C16:1) (EC 3.1.1.5), encoded by ECH74115_RS26180.
- Glycerol 3-phosphate + Octadecanoyl-ACP (n-C18:0ACP) -> 1-octadecanoyl-sn-glycerol 3-phosphate + acyl carrier protein in the cytosol. glycerol-3-phosphate acyltransferase (C18:0) (EC 2.3.1.15), encoded by ECH74115_RS27425 or (ECH74115_RS07710 and ECH74115_RS21800).
- 1-octadecanoyl-sn-glycerol 3-phosphate + Stearoyl-CoA (n-C18:0CoA) -> Coenzyme A + 1,2-dioctadecanoyl-sn-glycerol 3-phosphate in the cytosol. stearoyl-1-acylglycerol-3-phosphate O-acyltransferase (EC 2.3.1.51), encoded by ECH74115_RS21590.
- CTP + proton + 1,2-dioctadecanoyl-sn-glycerol 3-phosphate -> CDP-1,2-dioctadecanoylglycerol + Diphosphate in the cytosol. CDP-diacylglycerol synthetase (n-C18:0) (EC 2.7.7.41), encoded by ECH74115_RS01450 or ECH74115_RS10330.
- CDP-1,2-dioctadecanoylglycerol + Water -> CMP + 2 proton + 1,2-dioctadecanoyl-sn-glycerol 3-phosphate in the cytosol. CDP-Diacylglycerol pyrophostatase (n-C18:0) (EC 3.6.1.26), encoded by ECH74115_RS26695.
- CDP-1,2-dioctadecanoylglycerol + Glycerol 3-phosphate -> CMP + proton + Phosphatidylglycerophosphate (dioctadecanoyl, n-C18:0) in the cytosol. Phosphatidylglycerol synthase (n-C18:0) (EC 2.7.8.5), encoded by ECH74115_RS10325 or ECH74115_RS13635.
- Water + Phosphatidylglycerophosphate (dioctadecanoyl, n-C18:0) -> Phosphatidylglycerol (dioctadecanoyl, n-C18:0) + hydrogenphosphate in the cytosol. phosphatidylglycerol phosphate phosphatase (n-C18:0) (EC 3.1.3.27), encoded by ECH74115_RS02985 or ECH74115_RS09850.
- CDP-1,2-dioctadecanoylglycerol + L-serine -> CMP + proton + phosphatidylserine (dioctadecanoyl, n-C18:0) in the cytosol. Phosphatidylserine syntase (n-C18:0) (EC 2.7.8.8), encoded by ECH74115_RS19195.
- proton + phosphatidylserine (dioctadecanoyl, n-C18:0) -> Carbon dioxide + phosphatidylethanolamine (dioctadecanoyl, n-C18:0) in the cytosol. Phosphatidylserine decarboxylase (n-C18:0) (EC 4.1.1.65), encoded by ECH74115_RS28150.
- 1-octadecanoyl-sn-glycerol 3-phosphate + Octadecanoyl-ACP (n-C18:0ACP) -> acyl carrier protein + 1,2-dioctadecanoyl-sn-glycerol 3-phosphate in the cytosol. 1-octadecanoyl-sn-glycerol 3-phosphate O-acyltransferase (n-C18:0) (EC 2.3.1.51), encoded by ECH74115_RS21590.
- 1-octadecanoyl-sn-glycerol 3-phosphate + Water -> Glycerol 3-phosphate + proton + octadecanoate (n-C18:0) in the cytosol. Lysophospholipase L1 (2-acylglycerophosphotidate, n-C18:0) (EC 3.1.1.5), encoded by ECH74115_RS26180.
- Glycerol 3-phosphate + cis-octadec-11-enoyl-[acyl-carrier protein] (n-C18:1) -> 1-octadec-11-enoyl-sn-glycerol 3-phosphate + acyl carrier protein in the cytosol. glycerol-3-phosphate acyltransferase (C18:1) (EC 2.3.1.15), encoded by ECH74115_RS27425 or (ECH74115_RS21800 and ECH74115_RS07710).
- 1-octadec-11-enoyl-sn-glycerol 3-phosphate + cis-octadec-11-enoyl-[acyl-carrier protein] (n-C18:1) -> acyl carrier protein + 1,2-dioctadec-11-enoyl-sn-glycerol 3-phosphate in the cytosol. 1-octadec-7-enoyl-sn-glycerol 3-phosphate O-acyltransferase (n-C18:1) (EC 2.3.1.51), encoded by ECH74115_RS21590.
- CTP + proton + 1,2-dioctadec-11-enoyl-sn-glycerol 3-phosphate -> CDP-1,2-dioctadec-11-enoylglycerol + Diphosphate in the cytosol. CDP-diacylglycerol synthetase (n-C18:1) (EC 2.7.7.41), encoded by ECH74115_RS10330 or ECH74115_RS01450.
- CDP-1,2-dioctadec-11-enoylglycerol + Water -> CMP + 2 proton + 1,2-dioctadec-11-enoyl-sn-glycerol 3-phosphate in the cytosol. CDP-Diacylglycerol pyrophostatase (n-C18:1) (EC 3.6.1.26), encoded by ECH74115_RS26695.
- CDP-1,2-dioctadec-11-enoylglycerol + Glycerol 3-phosphate -> CMP + proton + Phosphatidylglycerophosphate (dioctadec-11-enoyl, n-C18:1) in the cytosol. Phosphatidylglycerol synthase (n-C18:1) (EC 2.7.8.5), encoded by ECH74115_RS10325 or ECH74115_RS13635.
- Water + Phosphatidylglycerophosphate (dioctadec-11-enoyl, n-C18:1) -> Phosphatidylglycerol (dioctadec-11-enoyl, n-C18:1) + hydrogenphosphate in the cytosol. phosphatidylglycerol phosphate phosphatase (n-C18:1) (EC 3.1.3.27), encoded by ECH74115_RS02985 or ECH74115_RS09850.
- CDP-1,2-dioctadec-11-enoylglycerol + L-serine -> CMP + proton + phosphatidylserine (dioctadec-11-enoyl, n-C18:1) in the cytosol. Phosphatidylserine syntase (n-C18:1) (EC 2.7.8.8), encoded by ECH74115_RS19195.
- proton + phosphatidylserine (dioctadec-11-enoyl, n-C18:1) -> Carbon dioxide + phosphatidylethanolamine (dioctadec-11-enoyl, n-C18:1) in the cytosol. Phosphatidylserine decarboxylase (n-C18:1) (EC 4.1.1.65), encoded by ECH74115_RS28150.
- 1-octadec-11-enoyl-sn-glycerol 3-phosphate + Water -> Glycerol 3-phosphate + proton + octadecenoate (n-C18:1) in the cytosol. Lysophospholipase L1 (2-acylglycerophosphotidate, n-C18:1) (EC 3.1.1.5), encoded by ECH74115_RS26180.
- fa4coa,Anteiso-C15:0 CoA Anteisopentadecanoyl-CoA + Glycerol 3-phosphate + proton -> 1-anteisopentadecanoyl-sn-glycerol 3-phosphate (12-methyl-tetradecanoyl, anteiso-C15) + Coenzyme A in the cytosol. anteisopentadecanoyl-glycerol-3-phosphate O-acyltransferase (EC 2.3.1.15), encoded by ECH74115_RS27425 or (ECH74115_RS07710 and ECH74115_RS21800).
- 1-anteisopentadecanoyl-sn-glycerol 3-phosphate (12-methyl-tetradecanoyl, anteiso-C15) + fa4coa,Anteiso-C15:0 CoA Anteisopentadecanoyl-CoA -> Coenzyme A + proton + 1,2-dianteisopentadecanoyl-sn-glycerol 3-phosphate (12-methyl-tetradecanoyl, anteiso-C15) in the cytosol. anteisopentadecanoyl-1-acylglycerol-3-phosphate O-acyltransferase (EC 2.3.1.51), encoded by ECH74115_RS21590.
- CTP + proton + 1,2-dianteisopentadecanoyl-sn-glycerol 3-phosphate (12-methyl-tetradecanoyl, anteiso-C15) -> CDP-1,2-dianteisopentadecanoylglycerol (12-methyl-tetradecanoyl, anteiso-C15) + Diphosphate in the cytosol. anteisopentadecanoyl-phosphatidate cytidylyltransferase (EC 2.7.7.41), encoded by ECH74115_RS01450 or ECH74115_RS10330.
- CDP-1,2-dianteisopentadecanoylglycerol (12-methyl-tetradecanoyl, anteiso-C15) + Glycerol 3-phosphate -> CMP + proton + Phosphatidylglycerophosphate (12-methyl-tetradecanoyl, anteiso-C15) in the cytosol. anteisopentadecanoyl-CDPdiacylglycerolsn-glycerol-3-phosphate 3-phosphatidyltransferase (EC 2.7.8.5), encoded by ECH74115_RS13635 or ECH74115_RS10325.
- Water + Phosphatidylglycerophosphate (12-methyl-tetradecanoyl, anteiso-C15) -> Phosphatidylglycerol (12-methyl-tetradecanoyl, anteiso-C15) + hydrogenphosphate in the cytosol. anteisopentadecanoyl-Phosphatidylglycerophosphate phosphohydrolase (EC 3.1.3.27), encoded by ECH74115_RS02985 or ECH74115_RS09850.
- CDP-1,2-dianteisopentadecanoylglycerol (12-methyl-tetradecanoyl, anteiso-C15) + L-serine -> CMP + proton + Phosphatidylserine (12-methyl-tetradecanoyl, anteiso-C15) in the cytosol. anteisopentadecanoyl-CDPdiacylglycerol-serine O-phosphatidyltransferase (EC 2.7.8.8), encoded by ECH74115_RS19195.
- proton + Phosphatidylserine (12-methyl-tetradecanoyl, anteiso-C15) -> Carbon dioxide + Phosphatidylethanolamine (12-methyl-tetradecanoyl, anteiso-C15) in the cytosol. anteisopentadecanoyl-phosphatidylserine decarboxylase (EC 4.1.1.65), encoded by ECH74115_RS28150.
- fa12coa,Anteiso-C17:0 CoA Anteisoheptadecanoyl-CoA + Glycerol 3-phosphate -> 1-anteisoheptadecanoyl-sn-glycerol 3-phosphate (14-methyl-hexadecanoyl, anteiso-C17) + Coenzyme A in the cytosol. anteisoheptadecanoyl-glycerol-3-phosphate O-acyltransferase (EC 2.3.1.15), encoded by ECH74115_RS27425 or (ECH74115_RS07710 and ECH74115_RS21800).
- 1-anteisoheptadecanoyl-sn-glycerol 3-phosphate (14-methyl-hexadecanoyl, anteiso-C17) + fa12coa,Anteiso-C17:0 CoA Anteisoheptadecanoyl-CoA -> Coenzyme A + 1,2-dianteisoheptadecanoyl-sn-glycerol 3-phosphate (14-methyl-hexadecanoyl, anteiso-C17) in the cytosol. anteisoheptadecanoyl-1-acylglycerol-3-phosphate O-acyltransferase (EC 2.3.1.51), encoded by ECH74115_RS21590.
- CTP + proton + 1,2-dianteisoheptadecanoyl-sn-glycerol 3-phosphate (14-methyl-hexadecanoyl, anteiso-C17) -> CDP-1,2-dianteisoheptadecanoylglycerol (14-methyl-hexadecanoyl, anteiso-C17) + Diphosphate in the cytosol. anteisoheptadecanoyl-phosphatidate cytidylyltransferase (EC 2.7.7.41), encoded by ECH74115_RS01450 or ECH74115_RS10330.